One subsystem of 1206458.0 (lanl/friendlyNets), a genome-scale metabolic model of Novosphingobium sp. MBES04: 7 reactions and 5 genes.
The model file names no subsystems; reactions are grouped by the subsystem or pathway that their identifiers have in BiGG, VMH, KEGG or MetaCyc, so a group may be only a fragment of its pathway.

reaction | equation | compartment | EC | gene rule | PMID
UDP-N-acetylmuramoyl-L-alanyl-D-glutamyl-L-lysine:alanyl-D-alanine | Ala-Ala + UDP-N-acetylmuramoyl-L-alanyl-gamma-D-glutamyl-L-lysine + ATP -> ADP + Phosphate + H+ + UDPMurAc(oyl-L-Ala-D-gamma-Glu-L-Lys-D-Ala-D-Ala) | cytosol | 6.3.2.10 | GAM03225.1 or GAM03224.1 | -
UDPMurAc(oyl-L-Ala-D-gamma-Glu-L-Lys-D-Ala-D-Ala):undecaprenyl-phosphate phospho-N-acetylmuramoyl-pentapeptide-transferase | Undecaprenylphosphate + UDPMurAc(oyl-L-Ala-D-gamma-Glu-L-Lys-D-Ala-D-Ala) <-> MurAc(oyl-L-Ala-D-gamma-Glu-L-Lys-D-Ala-D-Ala)-diphospho- undecaprenol + UMP | cytosol | 2.7.8.13 | GAM03223.1 | -
UDP-N-acetylmuramoyl-L-alanyl-gamma-D-glutamyl-meso-2,6-diaminopimeloyl-D-alanyl-D-alanine:undecaprenyl-phosphate phospho-N-acetylmuramoyl-pentapeptide-transferase | UDP-N-acetylmuramoyl-L-alanyl-D-glutamyl-6-carboxy-L-lysyl-D-alanyl- D-alanine + Undecaprenylphosphate <-> UMP + Undecaprenyl-diphospho-N-acetylmuramoyl-L-alanyl-D-glutamyl-meso-2-6-diaminopimeloyl-D-alanyl-D-alanine | cytosol | 2.7.8.13 | GAM03223.1 | -
UDP-N-acetyl-D-glucosamine:undecaprenyl-diphospho-N-acetylmuramoyl-L-alanyl-gamma-D-glutamyl-meso-2,6-diaminopimeloyl-D-alanyl-D-alanine 4-beta-N-acetylglucosaminlytransferase | UDP-N-acetylglucosamine + Undecaprenyl-diphospho-N-acetylmuramoyl-L-alanyl-D-glutamyl-meso-2-6-diaminopimeloyl-D-alanyl-D-alanine <-> UDP + Undecaprenyl-diphospho-N-acetylmuramoyl--N-acetylglucosamine-L-ala-D-glu-meso-2-6-diaminopimeloyl-D-ala-D-ala | cytosol | 2.4.1.227 | GAM03220.1 | -
UDP-N-acetyl-D-glucosamine:N-acetyl-alpha-D-muramyl(oyl-L-Ala-gamma-D-Glu-L-Lys-D-Ala-D-Ala)-diphosphoundecaprenol 4-beta-N-acetylglucosaminlytransferase | UDP-N-acetylglucosamine + MurAc(oyl-L-Ala-D-gamma-Glu-L-Lys-D-Ala-D-Ala)-diphospho- undecaprenol <-> UDP + Undecaprenyl-diphospho-N-acetylmuramoyl-(N-acetylglucosamine)-L-alanyl-gamma-D-glutamyl-L-lysyl-D-alanyl-D-alanine | cytosol | 2.4.1.227 | GAM03220.1 | -
Undecaprenyl-diphospho-N-acetylmuramoyl-(N-acetylglucosamine)-L-alanyl-gamma-D-glutamyl-L-lysyl-D-alanyl-D-alanine:ammonia ligase (ADP-forming) | Undecaprenyl-diphospho-N-acetylmuramoyl-(N-acetylglucosamine)-L-alanyl-gamma-D-glutamyl-L-lysyl-D-alanyl-D-alanine + ATP + NH3 -> Undecaprenyl-diphospho-N-acetylmuramoyl-(N-acetylglucosamine)-L-alanyl-D-isoglutaminyl-L-lysyl-D-alanyl-D-alanine + ADP + Phosphate + H+ | cytosol | 6.3.5.- | GAM04930.1 | -
Undecaprenyl-diphosphate phosphohydrolase | H2O + Bactoprenyl diphosphate -> Phosphate + 2 H+ + Undecaprenylphosphate | cytosol | 3.6.1.27 | - | -

Genes: GAM03220.1, GAM03223.1, GAM04930.1, GAM03225.1, GAM03224.1

Subsystem: Peptidoglycan biosynthesis